A KEGG organism pathway
Organism: Borreliella burgdorferi N40 (Prokaryotes > Bacteria > Spirochaetota > Borreliella)
Projected from a reference pathway through KEGG orthologs, so not all of it need apply to this organism.

Reactions:
3-Oxohexanoyl-CoA <=> Butanoyl-CoA + Acetyl-CoA. Acetyl-CoA + Butanoyl-CoA <=> CoA + 3-Oxohexanoyl-CoA (R01177, EC 2.3.1.9). Catalysed by acetyl-CoA C-acetyltransferase: BbuN40_0109.
Acetoacetyl-CoA <=> Acetyl-CoA. 2 Acetyl-CoA <=> CoA + Acetoacetyl-CoA (R00238, EC 2.3.1.9). Catalysed by acetyl-CoA C-acetyltransferase: BbuN40_0109.
Hexadecanoic acid => Palmitoyl-CoA. ATP + Hexadecanoic acid + CoA <=> AMP + Palmitoyl-CoA + Diphosphate (R01280, EC 6.2.1.3). Catalysed by long-chain-fatty-acid---CoA ligase: BbuN40_0137, BbuN40_0593.

This pathway is Fatty acid metabolism - Borreliella burgdorferi N40.
KEGG pathway bbn01212
Class: Pathway map

Modules complete in this genome:
beta-Oxidation, acyl-CoA synthesis (M00086)
